One subsystem of PlantCoreMetabolism v2.0.0 (cropsinsilico/tissue-specific-FBA-models), a genome-scale metabolic model of an organism or community that the file does not name: 5 reactions.

reaction | equation | compartment | EC | gene rule | PMID
PHOSPHOGLUCMUT-RXN:|Phosphoglucomutase| | GLC-1-P <-> GLC-6-P | plastid | 5.4.2.2 | - | -
PHOSPHOGLUCMUT-RXN:|Phosphoglucomutase| | GLC-1-P <-> GLC-6-P | cytoplasm | 5.4.2.2 | - | -
2.7.7.34-RXN:Glucose-1-phosphate guanylyltransferase | 0.65 GTP + H+ + GLC-1-P + 0.35 aGTP -> 0.35 aPPI + GDP-D-GLUCOSE + 0.65 PPi | cytoplasm | 2.7.7.34 | - | -
GLUCOKIN-RXN:Glucokinase | beta-D-Glucose + 0.35 aATP + 0.65 ATP -> 0.5 ADP + 0.85 H+ + 0.5 aADP + GLC-6-P | cytoplasm | 2.7.1.2 | - | -
GLUCOKIN-RXN:Glucokinase | 0.1 aATP + 0.9 ATP + beta-D-Glucose -> GLC-6-P + 0.2 aADP + 0.8 ADP + 0.9 H+ | plastid | 2.7.1.2 | - | -

Subsystem: GDP-glucosebiosynthesis